One subsystem of AGORA2 Vibrio parahaemolyticus FORC 008, a genome-scale metabolic model of Vibrio parahaemolyticus FORC 008, version 2.01: 33 reactions and 37 genes.

1. 6-phospho-beta-glucosidase, EC 3.2.1.86
   H2O + Salicin 6-phosphate -> 2-(Hydroxymethyl)phenol + D-Glucose 6-phosphate  (cytosol)
   Genes: Vibrio_parahaemolyticus_FORC_008__.RAST.CDS.3218 or Vibrio_parahaemolyticus_FORC_008__.RAST.CDS.4626 or Vibrio_parahaemolyticus_FORC_008__.RAST.CDS.394

2. alpha-D-Glucose 6-phosphate ketol-isomerase, EC 5.3.1.9
   D-Glucose 6-phosphate <-> beta-D-glucose 6-phosphate  (cytosol)
   Genes: Vibrio_parahaemolyticus_FORC_008__.RAST.CDS.296

3. beta-D-Glucose 6-phosphate ketol-isomerase, EC 5.3.1.9
   beta-D-glucose 6-phosphate <-> D-Fructose 6-phosphate  (cytosol)
   Genes: Vibrio_parahaemolyticus_FORC_008__.RAST.CDS.296

4. Phosphofructokinase, EC 2.7.1.11
   ATP + D-Fructose 6-phosphate -> ADP + D-Fructose 1,6-bisphosphate + H+  (cytosol)
   Genes: Vibrio_parahaemolyticus_FORC_008__.RAST.CDS.177

5. Fructose-Bisphosphate Aldolase, EC 4.1.2.13
   D-Fructose 1,6-bisphosphate <-> Dihydroxyacetone phosphate + Glyceraldehyde 3-phosphate  (cytosol)
   Genes: Vibrio_parahaemolyticus_FORC_008__.RAST.CDS.429

6. Triose-Phosphate Isomerase, EC 5.3.1.1
   Dihydroxyacetone phosphate <-> Glyceraldehyde 3-phosphate  (cytosol)
   Genes: Vibrio_parahaemolyticus_FORC_008__.RAST.CDS.2777

7. Glyceraldehyde-3-Phosphate Dehydrogenase, EC 1.2.1.12, 1.2.1.59
   Glyceraldehyde 3-phosphate + NAD+ + phosphate <-> 3-Phospho-D-glyceroyl phosphate + H+ + NADH  (cytosol)
   Genes: Vibrio_parahaemolyticus_FORC_008__.RAST.CDS.874 or Vibrio_parahaemolyticus_FORC_008__.RAST.CDS.76

8. Acylphosphatase, EC 3.6.1.7
   3-Phospho-D-glyceroyl phosphate + H2O -> 3-Phospho-D-glycerate + H+ + phosphate  (cytosol)
   Genes: Vibrio_parahaemolyticus_FORC_008__.RAST.CDS.1465

9. Phosphoglycerate Kinase, EC 2.7.2.3
   3-Phospho-D-glycerate + ATP <-> 3-Phospho-D-glyceroyl phosphate + ADP  (cytosol)
   Genes: Vibrio_parahaemolyticus_FORC_008__.RAST.CDS.428

10. D-Glyceraldehyde-3-phosphate:NADP+ oxidoreductase(phosphorylating), EC 1.2.1.13, 1.2.1.59
   Glyceraldehyde 3-phosphate + NADP+ + phosphate <-> 3-Phospho-D-glyceroyl phosphate + H+ + NADPH  (cytosol)
   Genes: Vibrio_parahaemolyticus_FORC_008__.RAST.CDS.4283

11. Phosphoglycerate Mutase, EC 5.4.2.1, 5.4.2.11, 5.4.2.12
   D-Glycerate 2-phosphate <-> 3-Phospho-D-glycerate  (cytosol)
   Genes: Vibrio_parahaemolyticus_FORC_008__.RAST.CDS.202

12. Fructose-Bisphosphatase, EC 3.1.3.11
   D-Fructose 1,6-bisphosphate + H2O -> D-Fructose 6-phosphate + phosphate  (cytosol)
   Genes: (Vibrio_parahaemolyticus_FORC_008__.RAST.CDS.2772 or Vibrio_parahaemolyticus_FORC_008__.RAST.CDS.2771) or Vibrio_parahaemolyticus_FORC_008__.RAST.CDS.2704

13. Glucose-6-Phosphate Isomerase, EC 5.3.1.9
   D-Glucose 6-phosphate <-> D-Fructose 6-phosphate  (cytosol)
   Genes: Vibrio_parahaemolyticus_FORC_008__.RAST.CDS.296

14. Phosphoglucomutase, EC 5.4.2.2, 5.4.2.5, 5.4.2.8
   D-Glucose 1-phosphate <-> D-Glucose 6-phosphate  (cytosol)
   Genes: Vibrio_parahaemolyticus_FORC_008__.RAST.CDS.2211

15. Salicin 6 phosphate glucohydrolase, EC 3.2.1.86
   H2O + Salicin 6-phosphate -> 2-(Hydroxymethyl)phenol + beta-D-glucose 6-phosphate  (cytosol)
   Genes: Vibrio_parahaemolyticus_FORC_008__.RAST.CDS.394 or Vibrio_parahaemolyticus_FORC_008__.RAST.CDS.4626 or Vibrio_parahaemolyticus_FORC_008__.RAST.CDS.3218

16. Arbutin 6-phosphate glucohydrolase, EC 3.2.1.86
   Arbutin 6-phosphate + H2O -> D-Glucose 6-phosphate + Hydroquinone  (cytosol)
   Genes: Vibrio_parahaemolyticus_FORC_008__.RAST.CDS.394 or Vibrio_parahaemolyticus_FORC_008__.RAST.CDS.4626 or Vibrio_parahaemolyticus_FORC_008__.RAST.CDS.3218

17. Arbutin 6-phosphate glucohydrolase, EC 3.2.1.86
   Arbutin 6-phosphate + H2O -> beta-D-glucose 6-phosphate + Hydroquinone  (cytosol)
   Genes: Vibrio_parahaemolyticus_FORC_008__.RAST.CDS.4626 or Vibrio_parahaemolyticus_FORC_008__.RAST.CDS.3218 or Vibrio_parahaemolyticus_FORC_008__.RAST.CDS.394

18. alcohol dehydrogenase (ethanol), EC 1.1.1.1, 1.1.1.71
   Ethanol + NAD+ <-> Acetaldehyde + H+ + NADH  (cytosol)
   Genes: Vibrio_parahaemolyticus_FORC_008__.RAST.CDS.895 or Vibrio_parahaemolyticus_FORC_008__.RAST.CDS.3588 or Vibrio_parahaemolyticus_FORC_008__.RAST.CDS.1648

19. Aldehyde Dehydrogenase (Acetaldehyde, NAD), EC 1.2.1.3, 1.2.1.5
   Acetaldehyde + H2O + NAD+ -> Acetate + 2 H+ + NADH  (cytosol)
   Genes: Vibrio_parahaemolyticus_FORC_008__.RAST.CDS.3785 or Vibrio_parahaemolyticus_FORC_008__.RAST.CDS.1389

20. Acetyl Coenzyme A Synthetase, EC 6.2.1.1
   Acetate + ATP + CoA -> Acetyl-CoA + AMP + Diphosphate  (cytosol)
   Genes: Vibrio_parahaemolyticus_FORC_008__.RAST.CDS.155

21. pyruvate dehydrogenase (dihydrolipoamide) reversible, EC 2.3.1.12
   S-Acetyldihydrolipoamide + CoA <-> Acetyl-CoA + dihydrolipoamide  (cytosol)
   Genes: Vibrio_parahaemolyticus_FORC_008__.RAST.CDS.509

22. pyruvate dehydrogenase (dihydrolipoamide dehydrogenase), EC 1.8.1.4
   dihydrolipoamide + NAD+ -> H+ + lipoamide + NADH  (cytosol)
   Genes: Vibrio_parahaemolyticus_FORC_008__.RAST.CDS.510

23. aldehyde dehydrogenase D glyceraldehyde NAD
   D-Glyceraldehyde + H2O + NAD+ -> D-glycerate + 2 H+ + NADH  (cytosol)
   Genes: Vibrio_parahaemolyticus_FORC_008__.RAST.CDS.3785 or Vibrio_parahaemolyticus_FORC_008__.RAST.CDS.1389

24. 6-phospho-beta-glucosidase, EC 3.2.1.86
   6-Phospho-beta-D-glucosyl-(1,4)-D-glucose + H2O -> D-Glucose 6-phosphate + D-glucose  (cytosol)
   Genes: Vibrio_parahaemolyticus_FORC_008__.RAST.CDS.4626 or Vibrio_parahaemolyticus_FORC_008__.RAST.CDS.394 or Vibrio_parahaemolyticus_FORC_008__.RAST.CDS.3218

25. aldose 1-epimerase (glucose), reversible, EC 5.1.3.3
   beta D-glucose <-> D-glucose  (cytosol)
   Genes: Vibrio_parahaemolyticus_FORC_008__.RAST.CDS.625 or Vibrio_parahaemolyticus_FORC_008__.RAST.CDS.3470

26. Hexokinase (D-Glucose:ATP), EC 2.7.1.1, 2.7.1.2
   ATP + D-glucose -> ADP + D-Glucose 6-phosphate + H+  (cytosol)

27. Enolase, EC 4.2.1.11
   D-Glycerate 2-phosphate <-> H2O + Phosphoenolpyruvate  (cytosol)
   Genes: Vibrio_parahaemolyticus_FORC_008__.RAST.CDS.465

28. Pyruvate Kinase, EC 2.7.1.40
   ADP + H+ + Phosphoenolpyruvate -> ATP + Pyruvate  (cytosol)
   Genes: Vibrio_parahaemolyticus_FORC_008__.RAST.CDS.3848 or Vibrio_parahaemolyticus_FORC_008__.RAST.CDS.975 or Vibrio_parahaemolyticus_FORC_008__.RAST.CDS.2661

29. L-Lactate Dehydrogenase, EC 1.1.1.27
   L-lactate + NAD+ <-> H+ + NADH + Pyruvate  (cytosol)
   Genes: Vibrio_parahaemolyticus_FORC_008__.RAST.CDS.4442 or Vibrio_parahaemolyticus_FORC_008__.RAST.CDS.3184

30. phosphoenolpyruvate synthase, EC 2.7.9.2
   ATP + H2O + Pyruvate -> AMP + 2 H+ + Phosphoenolpyruvate + phosphate  (cytosol)
   Genes: Vibrio_parahaemolyticus_FORC_008__.RAST.CDS.3405

31. fructose-1-phosphate kinase, EC 2.7.1.56
   ATP + D-Fructose 1-phosphate -> ADP + D-Fructose 1,6-bisphosphate + H+  (cytosol)
   Genes: unknown gene and Vibrio_parahaemolyticus_FORC_008__.RAST.CDS.3838

32. glucose-1-phosphate adenylyltransferase, EC 2.7.7.27
   ATP + D-Glucose 1-phosphate + H+ -> ADP alpha-D-glucoside(2-) + Diphosphate  (cytosol)
   Genes: (Vibrio_parahaemolyticus_FORC_008__.RAST.CDS.3857 or Vibrio_parahaemolyticus_FORC_008__.RAST.CDS.2034) and unknown gene

33. Phosphofructokinase, EC 2.7.1.11
   ATP + D-Tagatose 6-phosphate -> ADP + H+ + D-Tagatose 1,6-biphosphate  (cytosol)
   Genes: (unknown gene and Vibrio_parahaemolyticus_FORC_008__.RAST.CDS.3838) or Vibrio_parahaemolyticus_FORC_008__.RAST.CDS.177

Subsystem: Glycolysis/gluconeogenesis